Cardiolipin Biosynthesis CL(18:1(9Z)/20:3(11Z,14Z,17Z)/22:5(7Z,10Z,13Z,16Z,19Z)/20:2(11Z,14Z)) (SMP0654352)

Organism: Rattus norvegicus
Category: Metabolite Pathway / Metabolic

Summary
Cardiolipin (CL) is an important component of the inner mitochondrial membrane where it constitutes about 20% of the total lipid composition. It is essential for the optimal function of numerous enzymes that are involved in mitochondrial energy metabolism (Wikipedia). Cardiolipin biosynthesis occurs mainly in the mitochondria, but there also exists an alternative synthesis route for CDP-diacylglycerol that takes place in the endoplasmic reticulum. This second route may supplement this pathway. All membrane-localized enzymes are coloured dark green in the image. First, dihydroxyacetone phosphate (or glycerone phosphate) from glycolysis is used by the cytosolic enzyme glycerol-3-phosphate dehydrogenase [NAD(+)] to synthesize sn-glycerol 3-phosphate. Second, the mitochondrial outer membrane enzyme glycerol-3-phosphate acyltransferase esterifies an acyl-group to the sn-1 position of sn-glycerol 3-phosphate to form 1-acyl-sn-glycerol 3-phosphate (lysophosphatidic acid or LPA). Third, the enzyme 1-acyl-sn-glycerol-3-phosphate acyltransferase converts LPA into phosphatidic acid (PA or 1,2-diacyl-sn-glycerol 3-phosphate) by esterifying an acyl-group to the sn-2 position of the glycerol backbone. PA is then transferred to the inner mitochondrial membrane to continue cardiolipin synthesis. Fourth, magnesium-dependent phosphatidate cytidylyltransferase catalyzes the conversion of PA into CDP-diacylglycerol. Fifth, CDP-diacylglycerol--glycerol-3-phosphate 3-phosphatidyltransferase synthesizes phosphatidylglycerophosphate (PGP). Sixth, phosphatidylglycerophosphatase and protein-tyrosine phosphatase dephosphorylates PGP to form phosphatidylglycerol (PG). Last, cardiolipin synthase catalyzes the synthesis of cardiolipin by transferring a phosphatidyl group from a second CDP-diacylglycerol to PG. It requires a divalent metal cation cofactor.

References
PMID 15057822, PMID 22673903, PMID 15489334, PMID 15632090